adenine salvage in Stanieria cyanosphaera
Subsystem of Stanieria-Cyanosphaera (paromita98/RECONSTRUCTION-OF-GENOME-SCALE-METABOLIC-MODEL), a genome-scale metabolic model of Stanieria cyanosphaera. It holds 10 reactions and 1 gene.

1. Adenine aminohydrolase (rxn00926_c0), EC 3.5.4.2
   H2O + H+ + Adenine => NH3 + HYXN  (cytosol)
   Genes: NC_019748_1_3656428_3655433
   KEGG R01244; MetaNetX MNXR95443

2. IMP:diphosphate phospho-D-ribosyltransferase (rxn00836_c0), EC 2.4.2.8
   PRPP + HYXN => PPi + H+ + IMP  (cytosol)
   KEGG R01132; MetaNetX MNXR100752

3. AMP:diphosphate phospho-D-ribosyltransferase (rxn00139_c0), EC 2.4.2.7
   PRPP + Adenine => PPi + H+ + AMP  (cytosol)
   KEGG R00190; MetaNetX MNXR95482

4. GMP:diphosphate 5-phospho-alpha-D-ribosyltransferase (rxn00915_c0), EC 2.4.2.7
   PRPP + Guanine => PPi + H+ + GMP  (cytosol)
   KEGG R01229; MetaNetX MNXR100409

5. XMP:pyrophosphate phosphoribosyltransferase (rxn01544_c0), EC 2.4.2.8
   PRPP + XAN => PPi + H+ + XMP  (cytosol)
   KEGG R02142; MetaNetX MNXR105243

6. 1-(5'-Phosphoribosyl)-5-amino-4-imidazolecarboxamide:pyrophosphate phosphoribosyltransferase (rxn03039_c0), EC 2.4.2.7
   PRPP + 5-Amino-4-imidazolecarboxyamide => PPi + H+ + AICAR  (cytosol)
   KEGG R04378; MetaNetX MNXR95483

7. adenine phosphoribosyltransferase (rxn12778_c0), EC 2.4.2.7
   PPi + H+ + AICAR <=> PRPP + C04051  (cytosol)
   KEGG R04378; MetaNetX MNXR95483

8. 6-thioinosine 5'-monophosphate:diphosphate phospho-D-ribosyltransferase (rxn11765_c0), EC 2.4.2.8
   PRPP + Mercaptopurine <=> PPi + 6-Thioinosine 5'-monophosphate  (cytosol)
   KEGG R08237; MetaNetX MNXR95099

9. 6-methylthiopurine 5'-monophosphate ribonucleotide:diphosphate phospho-D-ribosyltransferase (rxn11766_c0), EC 2.4.2.8
   PRPP + 6-Methylmercaptopurine => PPi + 6-Methylthioinosine-5'-monophosphate  (cytosol)
   KEGG R08238; MetaNetX MNXR111796

10. 6-thioguanosine monophosphate:diphosphate phospho-D-ribosyltransferase (rxn11773_c0), EC 2.4.2.8
   PRPP + Thioguanine <=> PPi + 6-Thioguanosine monophosphate  (cytosol)
   KEGG R08245; MetaNetX MNXR104799